Ascorbate and aldarate metabolism in Nakamurella multipartita (strain ATCC 700099 / DSM 44233 / JCM 9543 / Y-104)
Subsystem of Path2Models BMID000000140506, a genome-scale metabolic model of Nakamurella multipartita (strain ATCC 700099 / DSM 44233 / JCM 9543 / Y-104). It holds 7 reactions and 5 genes.
The model assigns no subsystems; reactions are grouped by the KEGG pathway of their KEGG reaction, so a group may be only a fragment of its pathway. Arrows are two-way because the pipeline did not curate directions.

1. 2,5-dioxopentanoate:NADP+ 5-oxidoreductase, EC 1.2.1.-, 1.2.1.26, 1.2.1.3
   H2O + NADP(+) + 2,5-dioxopentanoate <-> 2 H(+) + 2-oxoglutarate + NADPH  (intracellular)
   Genes: Namu_1779

2. 5-Dehydro-4-deoxy-D-glucarate tartronate-semialdehyde-lyase, EC 4.1.2.20
   pyruvate + 2-hydroxy-3-oxopropanoate <-> 5-dehydro-4-deoxy-D-glucarate(2-)  (intracellular)
   Genes: MetaCyc_GHQL_1648_MONOMER

3. D-Glucarate hydro-lyase, EC 4.2.1.40
   H2O + 5-dehydro-4-deoxy-D-glucarate(2-) <-> D-glucarate  (intracellular)

4. D-Glucuronolactone:NAD+ oxidoreductase, EC 1.2.1.3
   3 H(+) + NADH(2-) + D-glucarate <-> D-glucurono-6,3-lactone + 2 H2O + NAD(+)  (intracellular)
   Genes: Namu_1779

5. UDP-glucose:NAD+ 6-oxidoreductase, EC 1.1.1.22
   H2O + UDP-D-glucose(2-) + 2 NAD(+) <-> 3 H(+) + 2 NADH(2-) + UDP-alpha-D-glucuronate(3-)  (intracellular)
   Genes: Namu_4461 or MetaCyc_GHQL_4496_MONOMER or MetaCyc_GHQL_5288_MONOMER

6. galactarate hydro-lyase (5-dehydro-4-deoxy-D-glucarate-forming), EC 4.2.1.42
   H2O + 5-dehydro-4-deoxy-D-glucarate(2-) <-> D-galactarate  (intracellular)

7. R03277, EC 4.1.2.20
   pyruvate + 2-hydroxy-3-oxopropanoate <-> 2-dehydro-3-deoxy-D-glucarate(2-)  (intracellular)
   Genes: MetaCyc_GHQL_1648_MONOMER

Genes: Namu_4461, MetaCyc_GHQL_4496_MONOMER, MetaCyc_GHQL_5288_MONOMER, Namu_1779, MetaCyc_GHQL_1648_MONOMER